One subsystem of Path2Models BMID000000142368, a genome-scale metabolic model of Streptococcus dysgalactiae subsp. equisimilis RE378: 4 reactions and 5 genes.
The model assigns no subsystems; reactions are grouped by the KEGG pathway of their KEGG reaction, so a group may be only a fragment of its pathway. Arrows are two-way because the pipeline did not curate directions.

- H(+) + NADH(2-) + acetoacetyl-CoA(4-) <=> (S)-3-hydroxybutanoyl-CoA(4-) + NAD(+) in the intracellular. (S)-3-Hydroxybutanoyl-CoA:NAD+ oxidoreductase (EC 1.1.1.157, 1.1.1.211, 1.1.1.35), encoded by GGS_1465.
- CoA + acetoacetyl-CoA(4-) <=> 2 acetyl-CoA(4-) in the intracellular. Acetyl-CoA:acetyl-CoA C-acetyltransferase (EC 2.3.1.16, 2.3.1.9), encoded by GGS_0536 or GGS_1533.
- 2 H(+) + cis,cis-2-amino-3-(3-oxoprop-1-enyl)but-2-enedioate <=> CO(2) + 2-aminomuconic 6-semialdehyde in the intracellular. 2-Amino-3-carboxymuconate semialdehyde carboxy-lyase (EC 4.1.1.45), encoded by GGS_1882.
- H2O + indole-3-acetamide <=> NH4(+) + indole-3-acetate in the intracellular. Indole-3-acetamide amidohydrolase (EC 3.5.1.4), encoded by GGS_1074.

Genes: GGS_1465, GGS_0536, GGS_1533, GGS_1882, GGS_1074

Subsystem: Tryptophan metabolism